# Glycerolipid metabolism - Streptococcus agalactiae 2-22 (serotype Ib)
KEGG pathway sagl00561
Organism: Streptococcus agalactiae 2-22 (serotype Ib) (Prokaryotes > Bacteria > Bacilli > Streptococcus)
Derived from the reference map by orthology, which does not show that the pathway is active here.
Class: Metabolism > Lipid metabolism

[Reactions]
* 1-Acyl-sn-glycerol 3-phosphate => Phosphatidate. Phosphatidate + CoA <=> 1-Acyl-sn-glycerol 3-phosphate + Acyl-CoA (R02241, EC 2.3.1.51). Catalysed by 1-acyl-sn-glycerol-3-phosphate acyltransferase: GBS222_0653.
* Acyl phosphate + sn-Glycerol 3-phosphate => 1-Acyl-sn-glycerol 3-phosphate. Acyl phosphate + sn-Glycerol 3-phosphate <=> 1-Acyl-sn-glycerol 3-phosphate + Orthophosphate (R12241, EC 2.3.1.275). Catalysed by acyl phosphate:glycerol-3-phosphate acyltransferase: GBS222_0985.
* 1,2-Diacyl-sn-glycerol => Phosphatidate. ATP + 1,2-Diacyl-sn-glycerol <=> ADP + Phosphatidate (R02240, EC 2.7.1.107). Catalysed by diacylglycerol kinase (ATP): GBS222_0722.
* Diglucosyldiacylglycerol => Glycerophosphoglycoglycerolipid. Phosphatidylglycerol + Diglucosyldiacylglycerol <=> 1,2-Diacyl-sn-glycerol + Glycerophosphoglycoglycerolipid (R05081, EC 2.7.8.20). Catalysed by lipoteichoic acid synthase: GBS222_1134.
* 1,2-Diacyl-sn-glycerol => 1,2-Diacyl-3-alpha-D-glucosyl-sn-glycerol. UDP-glucose + 1,2-Diacyl-sn-glycerol <=> UDP + 1,2-Diacyl-3-alpha-D-glucosyl-sn-glycerol (R10850, EC 2.4.1.337). Catalysed by 1,2-diacylglycerol 3-alpha-glucosyltransferase: GBS222_0584.
* 1,2-Diacyl-3-alpha-D-glucosyl-sn-glycerol => alpha-Kojibiosyldiacylglycerol. UDP-glucose + 1,2-Diacyl-3-alpha-D-glucosyl-sn-glycerol <=> UDP + alpha-Kojibiosyldiacylglycerol (R05164, EC 2.4.1.208). Catalysed by 1,2-diacylglycerol-3-alpha-glucose alpha-1,2-glucosyltransferase: GBS222_0583.
* alpha-Kojibiosyldiacylglycerol => Glycerophosphoglycoglycerolipid. Phosphatidylglycerol + alpha-Kojibiosyldiacylglycerol <=> 1,2-Diacyl-sn-glycerol + Glycerophosphoglycoglycerolipid (R10849, EC 2.7.8.20). Catalysed by lipoteichoic acid synthase: GBS222_1134.
* Glycerone => Glycerone phosphate. Phosphoenolpyruvate + Glycerone <=> Pyruvate + Glycerone phosphate (R01012, EC 2.7.1.121). Catalysed by phosphoenolpyruvate---glycerone phosphotransferase subunit DhaL: GBS222_1377; phosphoenolpyruvate---glycerone phosphotransferase subunit DhaM: GBS222_1378.
* D-Glycerate => 2-Phospho-D-glycerate. D-Glycerate + ATP <=> 2-Phospho-D-glycerate + ADP (R08572, EC 2.7.1.165). Catalysed by glycerate 2-kinase: GBS222_0666.
* Acyl-[acyl-carrier protein] => Acyl phosphate. Acyl-[acyl-carrier protein] + Orthophosphate <=> Acyl phosphate + Acyl-carrier protein (R12240, EC 2.3.1.274). Catalysed by phosphate acyltransferase: plsX (GBS222_0172).
